Purine metabolism in Paucilactobacillus hokkaidonensis JCM 18461
Subsystem of KBase model GCF_000829395.1, a genome-scale metabolic model of Paucilactobacillus hokkaidonensis JCM 18461. It holds 47 reactions and 38 genes.
The model file names no subsystems; reactions are grouped by the subsystem or pathway that their identifiers have in BiGG, VMH, KEGG or MetaCyc, so a group may be only a fragment of its pathway.

1. inosine:phosphate alpha-D-ribosyltransferase, EC 2.4.2.1, 2.4.2.15
   Phosphate + Inosine ⇌ HYXN + Ribose 1-phosphate  (cytosol)
   Genes: LOOC260_RS09210

2. IMP:diphosphate phospho-D-ribosyltransferase, EC 2.4.2.8
   PRPP + HYXN → PPi + H+ + IMP  (cytosol)
   Genes: LOOC260_RS01990

3. inosine-5'-phosphate:NADP+ oxidoreductase (aminating), EC 1.6.6.8, 1.7.1.7
   NADP + NH3 + IMP ⇌ NADPH + 2 H+ + GMP  (cytosol)
   Genes: LOOC260_RS10885

4. ATP:GMP phosphotransferase, EC 2.7.4.8
   ATP + H+ + GMP ⇌ ADP + GDP  (cytosol)
   Genes: LOOC260_RS04950 and LOOC260_RS09380

5. IMP:L-aspartate ligase (GDP-forming), EC 6.3.4.4
   GTP + L-Aspartate + IMP → Phosphate + GDP + 2 H+ + Adenylosuccinate  (cytosol)
   Genes: LOOC260_RS10880

6. N6-(1,2-dicarboxyethyl)AMP AMP-lyase (fumarate-forming), EC 4.3.2.2
   Adenylosuccinate ⇌ AMP + Fumarate  (cytosol)
   Genes: LOOC260_RS10875

7. 1-(5'-Phosphoribosyl)-5-amino-4-(N-succinocarboxamide)-imidazole AMP-lyase, EC 4.3.2.2
   SAICAR ⇌ H+ + Fumarate + AICAR  (cytosol)
   Genes: LOOC260_RS10875

8. 10-Formyltetrahydrofolate:5'-phosphoribosyl-5-amino-4-imidazolecarboxamide formyltransferase, EC 2.1.2.3
   10-Formyltetrahydrofolate + AICAR ⇌ Tetrahydrofolate + FAICAR  (cytosol)
   Genes: LOOC260_RS05260

9. 10-Formyltetrahydrofolate:5'-phosphoribosylglycinamide formyltransferase, EC 2.1.2.2
   10-Formyltetrahydrofolate + GAR ⇌ H+ + Tetrahydrofolate + N-Formyl-GAR  (cytosol)
   Genes: LOOC260_RS05255

10. 5'-Phosphoribosylformylglycinamide:L-glutamine amido-ligase (ADP-forming), EC 6.3.5.3
   H2O + ATP + L-Glutamine + N-Formyl-GAR → ADP + Phosphate + L-Glutamate + H+ + 5'-Phosphoribosylformylglycinamidine  (cytosol)
   Genes: LOOC260_RS05240 and LOOC260_RS05230 and LOOC260_RS05235

11. 2-(Formamido)-N1-(5-phosphoribosyl)acetamidine cyclo-ligase (ADP-forming), EC 6.3.3.1
   ATP + 5'-Phosphoribosylformylglycinamidine ⇌ ADP + Phosphate + H+ + AIR  (cytosol)
   Genes: LOOC260_RS05250

12. IMP 1,2-hydrolase (decyclizing), EC 2.1.2.3, 3.5.4.10
   H2O + IMP ⇌ FAICAR  (cytosol)
   Genes: LOOC260_RS05260

13. IMP:NAD+ oxidoreductase, EC 1.1.1.205
   H2O + NAD + IMP ⇌ NADH + H+ + XMP  (cytosol)
   Genes: LOOC260_RS01060 and LOOC260_RS07345

14. Inosine ribohydrolase, EC 3.2.2.1, 3.2.2.2, 3.2.2.8
   H2O + Inosine ⇌ D-Ribose + HYXN  (cytosol)
   Genes: LOOC260_RS01005 and LOOC260_RS09630

15. Adenosine ribohydrolase, EC 3.2.2.1, 3.2.2.7, 3.2.2.8
   H2O + Adenosine ⇌ D-Ribose + Adenine  (cytosol)
   Genes: LOOC260_RS09630 and LOOC260_RS01005

16. Xanthosine ribohydrolase, EC 3.2.2.1, 3.2.2.8
   H2O + Xanthosine ⇌ D-Ribose + XAN  (cytosol)
   Genes: LOOC260_RS01005 and LOOC260_RS09630

17. Guanosine ribohydrolase, EC 3.2.2.1, 3.2.2.8
   H2O + Guanosine ⇌ D-Ribose + Guanine  (cytosol)
   Genes: LOOC260_RS09630 and LOOC260_RS01005

18. guanosine:phosphate alpha-D-ribosyltransferase, EC 2.4.2.1, 2.4.2.15
   Phosphate + Guanosine ⇌ Guanine + Ribose 1-phosphate  (cytosol)
   Genes: LOOC260_RS09210

19. GMP:diphosphate 5-phospho-alpha-D-ribosyltransferase, EC 2.4.2.22, 2.4.2.7, 2.4.2.8
   PRPP + Guanine → PPi + H+ + GMP  (cytosol)
   Genes: LOOC260_RS01990

20. Deoxyguanosine:orthophosphate ribosyltransferase, EC 2.4.2.1, 2.4.2.4
   Phosphate + Deoxyguanosine ⇌ Guanine + deoxyribose-1-phosphate  (cytosol)
   Genes: LOOC260_RS09210

21. Guanine aminohydrolase, EC 3.5.4.3
   H2O + H+ + Guanine → NH3 + XAN  (cytosol)
   Genes: LOOC260_RS03570

22. XMP:pyrophosphate phosphoribosyltransferase, EC 2.4.2.22, 2.4.2.8
   PRPP + XAN → PPi + H+ + XMP  (cytosol)
   Genes: LOOC260_RS01990 or LOOC260_RS03005

23. Xanthosine:orthophosphate ribosyltransferase, EC 2.4.2.-, 2.4.2.1
   Phosphate + Xanthosine ⇌ XAN + Ribose 1-phosphate  (cytosol)
   Genes: LOOC260_RS09210

24. Adenosine:phosphate alpha-D-ribosyltransferase, EC 2.4.2.1
   Phosphate + Adenosine ⇌ Adenine + Ribose 1-phosphate  (cytosol)
   Genes: LOOC260_RS09210

25. AMP:diphosphate phospho-D-ribosyltransferase, EC 2.4.2.7, 2.4.2.8
   PRPP + Adenine → PPi + AMP + H+  (cytosol)
   Genes: LOOC260_RS06355

26. Deoxyadenosine:orthophosphate ribosyltransferase, EC 2.4.2.1
   Phosphate + Deoxyadenosine ⇌ Adenine + deoxyribose-1-phosphate  (cytosol)
   Genes: LOOC260_RS09210

27. Deoxyinosine:orthophosphate ribosyltransferase, EC 2.4.2.1, 2.4.2.4
   Phosphate + Deoxyinosine ⇌ HYXN + deoxyribose-1-phosphate  (cytosol)
   Genes: LOOC260_RS09210

28. ATP:AMP phosphotransferase, EC 2.7.4.3
   ATP + AMP + H+ ⇌ 2 ADP  (cytosol)
   Genes: LOOC260_RS02730

29. 1-(5-Phospho-D-ribosyl)-5-amino-4-imidazolecarboxylate carboxy-lyase, EC 4.1.1.21
   H+ + 5'-Phosphoribosyl-4-carboxy-5-aminoimidazole → CO2 + AIR  (cytosol)
   Genes: (LOOC260_RS05215 and LOOC260_RS03010 and LOOC260_RS05220) or (LOOC260_RS03010 and LOOC260_RS05220) or LOOC260_RS05215

30. 2'-Deoxyguanosine 5'-triphosphate:oxydized-thioredoxin 2'-oxidoreductase, EC 1.17.4.2
   GTP + trdrd → H2O + dGTP + trdox  (cytosol)
   Genes: LOOC260_RS03535

31. ATP:dGDP phosphotransferase, EC 2.7.4.6
   ATP + dGDP ⇌ ADP + dGTP  (cytosol)
   Genes: LOOC260_RS01525

32. rxn04457
   5-Hydroxy-2-oxo-4-ureido-2,5-dihydro-1H-imidazole-5-carboxylate → CO2 + (R)-Allantoin  (cytosol)

33. ATP:deoxyguanosine 5'-phosphotransferase, EC 2.7.1.113
   ATP + Deoxyguanosine ⇌ ADP + H+ + dGMP  (cytosol)
   Genes: LOOC260_RS02500 and LOOC260_RS04030

34. ATP:(d)GMP phosphotransferase, EC 2.7.4.12, 2.7.4.8
   ATP + H+ + dGMP ⇌ ADP + dGDP  (cytosol)
   Genes: LOOC260_RS04950 and LOOC260_RS09380

35. 5-phosphoribosylamine:diphosphate phospho-alpha-D-ribosyltransferase (glutamate-amidating), EC 2.4.2.14
   H2O + L-Glutamine + PRPP → PPi + L-Glutamate + H+ + 5-Phosphoribosylamine  (cytosol)
   Genes: LOOC260_RS05245

36. 5-Phospho-D-ribosylamine:glycine ligase (ADP-forming), EC 6.3.4.13
   ATP + Glycine + 5-Phosphoribosylamine → ADP + Phosphate + H+ + GAR  (cytosol)
   Genes: LOOC260_RS05265

37. ATP:GDP phosphotransferase, EC 2.7.4.6
   ATP + GDP ⇌ ADP + GTP  (cytosol)
   Genes: LOOC260_RS01525

38. 1-(5-Phosphoribosyl)-5-amino-4-carboxyimidazole:L-aspartate ligase (ADP-forming), EC 6.3.2.6
   ATP + L-Aspartate + 5'-Phosphoribosyl-4-carboxy-5-aminoimidazole → ADP + Phosphate + H+ + SAICAR  (cytosol)
   Genes: LOOC260_RS05225

39. ATP:IDP phosphotransferase, EC 2.7.4.6
   ATP + IDP ⇌ ADP + ITP  (cytosol)
   Genes: LOOC260_RS01525

40. ADPribose ribophosphohydrolase, EC 3.6.1.-, 3.6.1.13, 3.6.1.21
   H2O + ADPribose → AMP + 2 H+ + ribose-5-phosphate  (cytosol)
   Genes: LOOC260_RS06645

41. ATP:deoxyadenosine 5'-phosphotransferase, EC 2.7.1.76
   ATP + Deoxyadenosine ⇌ ADP + H+ + dAMP  (cytosol)
   Genes: LOOC260_RS02500 and LOOC260_RS04030

42. ATP:dAMP phosphotransferase, EC 2.7.4.11, 2.7.4.3
   ATP + H+ + dAMP ⇌ ADP + dADP  (cytosol)
   Genes: LOOC260_RS02730

43. ATP:dADP phosphotransferase, EC 2.7.4.6
   ATP + dADP ⇌ ADP + dATP  (cytosol)
   Genes: LOOC260_RS01525

44. 2'-Deoxyadenosine 5'-diphosphate:oxidized-thioredoxin 2'-oxidoreductase, EC 1.17.4.1
   ADP + trdrd → H2O + dADP + trdox  (cytosol)
   Genes: LOOC260_RS08435 and LOOC260_RS10035 and LOOC260_RS08430

45. ATP:GTP 3'-diphosphotransferase, EC 2.7.6.5
   ATP + GTP ⇌ AMP + 2 H+ + Guanosine 5'-triphosphate,3'-diphosphate  (cytosol)
   Genes: LOOC260_RS05710 or (LOOC260_RS00825 and LOOC260_RS06785)

46. 2'-Deoxyguanosine 5'-diphosphate:oxidized-thioredoxin 2'-oxidoreductase, EC 1.17.4.1
   GDP + trdrd → H2O + dGDP + trdox  (cytosol)
   Genes: LOOC260_RS08435 and LOOC260_RS08430 and LOOC260_RS10035

47. 2'-Deoxyadenosine 5'-triphosphate:oxydized-thioredoxin 2'-oxidoreductase, EC 1.17.4.2
   ATP + trdrd → H2O + dATP + trdox  (cytosol)
   Genes: LOOC260_RS03535

Genes: LOOC260_RS01990, LOOC260_RS09210, LOOC260_RS10875, LOOC260_RS10885, LOOC260_RS02730, LOOC260_RS05215, LOOC260_RS03010, LOOC260_RS05220, LOOC260_RS03535, LOOC260_RS02500, LOOC260_RS04030, LOOC260_RS09630, LOOC260_RS01005, LOOC260_RS06355, LOOC260_RS05245, LOOC260_RS01525, LOOC260_RS10880, LOOC260_RS04950, LOOC260_RS09380, LOOC260_RS05225, LOOC260_RS03005, LOOC260_RS05260, LOOC260_RS06645, LOOC260_RS05265, LOOC260_RS08435, LOOC260_RS10035, LOOC260_RS08430, LOOC260_RS05710, LOOC260_RS00825, LOOC260_RS06785, LOOC260_RS05250, LOOC260_RS01060, LOOC260_RS07345, LOOC260_RS05240, LOOC260_RS05230, LOOC260_RS05235, LOOC260_RS03570, LOOC260_RS05255